Galactose metabolism in Veillonella parvula HSIVP1
Subsystem of 1316254.3 (emmamglass/PATHGENN), a genome-scale metabolic model of Veillonella parvula HSIVP1. It holds 7 reactions and 5 genes.
The model file names no subsystems; reactions are grouped by the subsystem or pathway that their identifiers have in BiGG, VMH, KEGG or MetaCyc, so a group may be only a fragment of its pathway.
Gene identifiers with a prefix, such as vpr:Vpar_1073, appear to be sequence matches in KEGG and can belong to other species.

1. CTP:D-Tagatose 6-phosphate 1-phosphotransferase (rxn32803_c), EC 2.7.1.11
   D-Tagatose 6-phosphate + CTP <=> D-Tagatose 1,6-biphosphate + H+ + CDP  (cytosol)
   Genes: vpr:Vpar_1073

2. ITP:D-Tagatose 6-phosphate 1-phosphotransferase (rxn32571_c), EC 2.7.1.11
   ITP + D-Tagatose 6-phosphate <=> IDP + H+ + D-Tagatose 1,6-biphosphate  (cytosol)
   Genes: vpr:Vpar_1073

3. UTP:D-Tagatose 6-phosphate 1-phosphotransferase (rxn32492_c), EC 2.7.1.11
   UTP + D-Tagatose 6-phosphate <=> UDP + H+ + D-Tagatose 1,6-biphosphate  (cytosol)
   Genes: vpr:Vpar_1073

4. ATP:D-tagatose-6-phosphate 1-phosphotransferase (rxn33087_c), EC 2.7.1.11, 2.7.1.144, 2.7.1.56
   ATP + D-Tagatose 6-phosphate <=> ADP + H+ + D-Tagatose 1,6-biphosphate  (cytosol)
   Genes: vpr:Vpar_1073

5. 4-epimerase (rxn38829_c), EC 5.1.3.2
   UDP-glucose <=> UDP-galactose  (cytosol)
   Genes: vpr:Vpar_0656 or vpr:Vpar_0659

6. UDPglucose:alpha-D-galactose-1-phosphate uridylyltransferase (rxn00701_c), EC 2.7.7.12
   D-Galactose 1-phosphate + UDP-glucose <=> UDP-galactose + Glucose-1-phosphate  (cytosol)
   Genes: dfd:Desfe_0627

7. UDP-D-galactopyranose furanomutase (rxn00358_c), EC 5.4.99.9
   UDP-galactose <=> UDP-D-galacto-1,4-furanose  (cytosol)
   Genes: vdn:NCTC11831_00023